Shuttleworthia_0 (cgj-tang/MAMBO_MCMC_run): Pentose phosphate pathway
Organism: an organism or community that the file does not name
7 reactions and 9 genes.
The model file names no subsystems; reactions are grouped by the subsystem or pathway that their identifiers have in BiGG, VMH, KEGG or MetaCyc, so a group may be only a fragment of its pathway.

1. ATP:2-dehydro-3-deoxy-D-gluconate 6-phosphotransferase, EC 2.7.1.178, 2.7.1.45
   ATP + 2-keto-3-deoxygluconate <=> ADP + 2-Keto-3-deoxy-6-phosphogluconate  (cytosol_0)
   Genes: (kb|g.2652.peg.1558) or (kb|g.2652.peg.266)

2. 2-dehydro-3-deoxy-D-gluconate-6-phosphate, EC 4.1.2.-, 4.1.2.14
   2-Keto-3-deoxy-6-phosphogluconate <=> Pyruvate + Glyceraldehyde3-phosphate  (cytosol_0)
   Genes: (kb|g.2652.peg.885) and (kb|g.2652.peg.885)

3. Sedoheptulose-7-phosphate:D-glyceraldehyde-3-phosphate, EC 2.2.1.1
   Glyceraldehyde3-phosphate + Sedoheptulose7-phosphate <=> ribose-5-phosphate + D-Xylulose5-phosphate  (cytosol_0)
   Genes: (kb|g.2652.peg.835) or (kb|g.2652.peg.40)

4. ATP:D-ribose-5-phosphate pyrophosphotransferase, EC 2.7.6.1
   ATP + ribose-5-phosphate <=> AMP + PRPP  (cytosol_0)
   Genes: kb|g.2652.peg.298

5. D-Ribose-5-phosphate ketol-isomerase, EC 5.3.1.6
   ribose-5-phosphate <=> D-Ribulose5-phosphate  (cytosol_0)
   Genes: kb|g.2652.peg.1212

6. D-Ribulose-5-phosphate 3-epimerase, EC 5.1.3.1
   D-Ribulose5-phosphate <=> D-Xylulose5-phosphate  (cytosol_0)
   Genes: kb|g.2652.peg.1800

7. Sedoheptulose-7-phosphate:D-glyceraldehyde-3-phosphate, EC 2.2.1.2
   Glyceraldehyde3-phosphate + Sedoheptulose7-phosphate <=> D-fructose-6-phosphate + D-Erythrose4-phosphate  (cytosol_0)
   Genes: kb|g.2652.peg.202

Genes: kb|g.2652.peg.835, kb|g.2652.peg.40, kb|g.2652.peg.202, kb|g.2652.peg.1800, kb|g.2652.peg.885, kb|g.2652.peg.1558, kb|g.2652.peg.266, kb|g.2652.peg.298, kb|g.2652.peg.1212